# Nitrogen cycle - Rhodococcus sp. B7740
KEGG pathway rhb01310
Organism: Rhodococcus sp. B7740 (Prokaryotes > Bacteria > Actinomycetota > Rhodococcus)
Genes are placed on KEGG's reference pathway by orthology. The organism may not use every step.
Class: Pathway map

[Reactions]
- Nitrite => Ammonia. Ammonia + 3 NAD+ + 2 H2O <=> Nitrite + 3 NADH + 3 H+ (R00787, EC 1.7.1.15, 1.7.1.4). Catalysed by nitrite reductase (NADH) large subunit: NY08_1628; nitrite reductase (NADH) small subunit: NY08_1627; nitrite reductase [NAD(P)H] small subunit: NY08_1025; nitrite reductase [NAD(P)H] large subunit: NY08_1024.
